One subsystem of Generated by homology with MetaCyc database (JunGeng/Microbiota-D3), a genome-scale metabolic model of Bacteroides thetaiotaomicron: 11 reactions and 14 genes.

- ATP + D-Glucose → ADP + D-glucose-6-phosphate + H+ in the system. glucokinase;alpha-D-glucopyranose 6-kinase;ATP:D-glucose 6-phosphotransferase;hexokinase (EC 2.7.1.1, 2.7.1.2), encoded by NP_811343.1 or NP_812511.1 or NP_813565.1. Rhea 17825; KEGG R01786, R00299.
- D-glucose-6-phosphate ⇌ beta-D-fructofuranose 6-phosphate in the system. phosphohexose isomerase;phosphoglucose isomerase;glucose-6-phosphate isomerase;Glucose-6-phosphate isomerase;glucose 6-phosphate isomerase (EC 5.3.1.9), encoded by NP_811037.1. Rhea 11819; KEGG R00771.
- D-glyceraldehyde 3-phosphate + NAD+ + phosphate ⇌ 3-phospho-D-glyceroyl-phosphate + NADH + H+ in the system. glyceraldehyde-3-phosphate dehydrogenase;NAD-dependent glyceraldehyde-3-phosphate dehydrogenase;NAD+-dependent glyceraldehyde-3-phosphate dehydrogenase;glyceraldehyde 3-phosphate dehydrogenase (EC 1.2.1.12), encoded by NP_813174.1. Rhea 10303; KEGG R01061.
- ATP + 3-phospho-D-glycerate ⇌ ADP + 3-phospho-D-glyceroyl-phosphate in the system. phosphoglycerate kinase;3-phosphoglycerate kinase (EC 2.7.2.3), encoded by NP_810585.1. Rhea 14804; KEGG R01512.
- acetate + ATP ⇌ acetyl phosphate + ADP in the system. acetate kinase (EC 2.7.2.1), encoded by NP_812604.1. Rhea 11355; KEGG R00315.
- 2-phospho-D-glycerate ⇌ 3-phospho-D-glycerate in the system. 2,3-bisphosphoglycerate-independent phosphoglycerate mutase;2,3-bisphosphoglycerate-dependent phosphoglycerate mutase;cofactor-independent phosphoglycerate mutase (EC 5.4.2.12), encoded by NP_811315.1 or NP_812331.1. Rhea 15904; KEGG R01518.
- 2-phospho-D-glycerate ⇌ phosphoenolpyruvate + H2O in the system. enolase;phosphoglycerate enolase;phosphopyruvate hydratase (EC 4.2.1.11), encoded by NP_813483.1. Rhea 10167; KEGG R00658.
- ADP + phosphoenolpyruvate + H+ → ATP + pyruvate in the system. pyruvate kinase (EC 2.7.1.40), encoded by NP_811753.1. Rhea 18157; KEGG R00200.
- Sedoheptulose7-phosphate + D-glyceraldehyde 3-phosphate ⇌ ribose-5-phosphate + D-xylulose 5-phosphate in the system. transketolase;sedoheptulose-7-phosphate:D-glyceraldehyde-3-phosphate glycoaldehyde transferase (EC 2.2.1.1), encoded by NP_809260.1. Rhea 10511; KEGG R01641.
- ribose-5-phosphate ⇌ D-ribulose 5-phosphate in the system. ribose-5-phosphate isomerase;ribose-5-phosphate isomerase A;ribose 5-phosphate isomerase (EC 5.3.1.6), encoded by NP_809259.1. Rhea 14660; KEGG R01056.
- D-ribulose 5-phosphate ⇌ D-xylulose 5-phosphate in the system. ribulose-phosphate 3-epimerase;ribulose phosphate 3-epimerase;pentose-5-phosphate 3-epimerase (EC 5.1.3.1), encoded by NP_812857.1. Rhea 13680; KEGG R01529.

Subsystem: Bifidobacterium shunt